BPE_RA7 (Devlin-Moyer/macaw): gluconeogenesis III
Organism: an organism or community that the file does not name
9 reactions and 9 genes.

1. triosephosphate isomerase;triose-phosphate isomerase;D-glyceraldehyde-3-phosphate aldose-ketose-isomerase;triose phosphate isomerase, EC 5.3.1.1
   D-glyceraldehyde 3-phosphate ⇌ glycerone phosphate  (system)
   Genes: BP0801

2. pyruvate carboxylase, EC 6.4.1.1
   ATP + hydrogencarbonate + pyruvate → ADP + oxaloacetate + H+ + phosphate  (system)
   Genes: BP0889

3. malate dehydrogenase;malate dehydrogenase (NAD);malate dehydrogenase (NAD-linked), EC 1.1.1.37
   (S)-malate + NAD+ ⇌ NADH + oxaloacetate + H+  (system)
   Genes: BP2365

4. phosphoglucose isomerase;glucose-6-phosphate isomerase;Glucose-6-phosphate isomerase;glucose 6-phosphate isomerase;phosphohexose isomerase, EC 5.3.1.9
   D-glucose-6-phosphate ⇌ beta-D-fructofuranose 6-phosphate  (system)
   Genes: BP3142

5. enolase;phosphoglycerate enolase;phosphopyruvate hydratase, EC 4.2.1.11
   2-phospho-D-glycerate ⇌ phosphoenolpyruvate + H2O  (system)
   Genes: BP2386

6. fructose 1,6-bisphosphatase;fructose-1,6-bisphosphatase;fructose-1,6-biphosphate phosphatase, EC 3.1.3.11
   fructose 1,6-bisphosphate + H2O → beta-D-fructofuranose 6-phosphate + phosphate  (system)
   Genes: BP0868

7. glyceraldehyde-3-phosphate dehydrogenase;glyceraldehyde 3-phosphate dehydrogenase;NAD+-dependent glyceraldehyde-3-phosphate dehydrogenase;NAD-dependent glyceraldehyde-3-phosphate dehydrogenase, EC 1.2.1.12
   D-glyceraldehyde 3-phosphate + NAD+ + phosphate ⇌ 3-phospho-D-glyceroyl-phosphate + NADH + H+  (system)
   Genes: BP1000

8. phosphoglycerate kinase;3-phosphoglycerate kinase, EC 2.7.2.3
   ATP + 3-phospho-D-glycerate ⇌ ADP + 3-phospho-D-glyceroyl-phosphate  (system)
   Genes: BP0801 or BP1001

9. 2,3-bisphosphoglycerate-dependent phosphoglycerate mutase, EC 5.4.2.11
   2-phospho-D-glycerate ⇌ 3-phospho-D-glycerate  (system)
   Genes: BP0607